Lipoic Acid Metabolism (SMP0383963)

Organism: Escherichia coli O157:H7 str. Sakai
Category: Metabolite Pathway / Metabolic
Propagated by homology from SMP0000793

Summary
Lipoic acid metabolism starts with caprylic acid being introduced into the cytoplasm, however, no transporter has been identified yet. i) Once caprylic acid is in the cytoplasm, it can react with a holo-acp through an ATP-driven 2-acylglycerophosphoethanolamine acyltransferase/acyl-ACP synthetase resulting in pyrophosphate, AMP, and octanoyl-[acp]. The latter compound can also be obtained from palmitate biosynthesis. ii) Octanoyl-acp then interacts with a lipoyl-carrier protein L-lysine through an octanoyltransferase resulting in a hydrogen ion, a holo-acyl-acp, and an N6-(octanoyl)lysine. iii) N6-(octanoyl)lysine reacts with an S-adenosylmethionine, a sulfurated[sulfur carrier], and a reduced ferredoxin through a lipoate-protein ligase A, resulting in a 5-deoxyadenosine, an L-methionine, an unsulfurated [sulfur carrier], oxidized ferredoxin, and protein N6-(octanoyl)lysine. Caprylic acid can also interact with ATP and a lipoyl-carrier protein-L-lysine through a lipoate-protein ligase A resulting in an AMP, pyrophosphate, hydrogen ion, and protein N6-(octanoyl)lysine. The latter compound reacts with an S-adenosylmethionine, a sulfurated[sulfur carrier] and a reduced ferredoxin through a lipoate-protein ligase A, resulting in a 5-deoxyadenosine, an L-methionine, an unsulfurated [sulfur carrier], oxidized ferredoxin, and a protein N6-(octanoyl)lysine. R-Lipoic acid can be absorbed from the environment, as seen in studies by Morris TW. In this pathway, the lipoyl-protein ligase LplA utilizes pre-existing lipoate that has been imported from outside the cell, and thus catalyzes a salvage pathway. Lipoic acid interacts with ATP and hydrogen ion through a lipoyl-protein ligase A, resulting in a pyrophosphate and a lipoyl-AMP (lipoyl-adenylate). This compound then interacts with a lipoyl-carrier protein-L-lysine through a lipoate-protein ligase A resulting in an AMP, a hydrogen ion, and a protein N6-(lipoyl) lysine. It has been suggested that the conversion of octanoylated-domains into lipoylated ones described in this pathway may be a type of a repair pathway, activated only if the other lipoate biosynthetic pathways are malfunctioning.

References
PMID 8002607, PMID 8206909, PMID 7610040, PMID 8300626, PMID 9278503, PMID 16738553, PMID 8444795, PMID 8905232